One subsystem of 1951596.0 (lanl/friendlyNets), a genome-scale metabolic model of Clostridiales bacterium UBA643: 14 reactions and 15 genes.
The model file names no subsystems; reactions are grouped by the subsystem or pathway that their identifiers have in BiGG, VMH, KEGG or MetaCyc, so a group may be only a fragment of its pathway.

reaction | equation | compartment | EC | gene rule | PMID
L-Alanine:NAD+ oxidoreductase (deaminating) | H2O + NAD + L-Alanine <=> NADH + NH3 + Pyruvate + H+ | cytosol | 1.4.1.1 | NLM08965.1 or NLM08962.1 | -
L-Alanine:2-oxoglutarate aminotransferase | 2-Oxoglutarate + L-Alanine <=> Pyruvate + L-Glutamate | cytosol | 2.6.1.2 | NLM07473.1 | -
L-glutamine:D-fructose-6-phosphate isomerase (deaminating) | L-Glutamine + D-fructose-6-phosphate <=> D-Glucosamine phosphate + L-Glutamate | cytosol | 2.6.1.16 | NLM08571.1 | -
4-Aminobutanoate:2-oxoglutarate aminotransferase | GABA + 2-Oxoglutarate <=> 4-Oxobutanoate + L-Glutamate | cytosol | 2.6.1.19 | NLM09065.1 | -
L-Glutamate:ammonia ligase (ADP-forming) | ATP + NH3 + L-Glutamate => ADP + Phosphate + L-Glutamine + H+ | cytosol | 6.3.1.2 | NLM07967.1 | -
L-aspartate:L-glutamine amido-ligase (AMP-forming) | L-Glutamine + H2O + ATP + L-Aspartate => L-Asparagine + PPi + AMP + L-Glutamate + 2 H+ | cytosol | 6.3.5.4 | NLM07726.1 | -
L-Glutamate:NADP+ oxidoreductase (deaminating) | H2O + NADP + L-Glutamate <=> NADPH + NH3 + 2-Oxoglutarate + H+ | cytosol | 1.4.1.3, 1.4.1.4 | NLM08479.1 | -
L-Aspartate:2-oxoglutarate aminotransferase | 2-Oxoglutarate + L-Aspartate <=> L-Glutamate + Oxaloacetate | cytosol | 2.6.1.1 | NLM07423.1 or NLM07423.1 | -
L-Asparagine amidohydrolase | H2O + L-Asparagine => NH3 + L-Aspartate | cytosol | 3.5.1.1, 3.5.1.38 | NLM08286.1 | -
L-Aspartate:ammonia ligase (AMP-forming) | ATP + NH3 + L-Aspartate => PPi + AMP + 2 H+ + L-Asparagine | cytosol | 6.3.1.1, 6.3.5.4 | NLM07475.1 | -
aspartate racemase | L-Aspartate <=> D-Aspartate | cytosol | 5.1.1.13 | NLM08431.1 | -
L-Citrulline:L-aspartate ligase (AMP-forming) | Citrulline + ATP + L-Aspartate => PPi + AMP + 2 H+ + L-Argininosuccinate | cytosol | 6.3.4.5 | NLM08125.1 | -
2-(Nomega-L-arginino)succinate arginine-lyase (fumarate-forming) | L-Argininosuccinate <=> L-Arginine + Fumarate | cytosol | 4.3.2.1 | NLM08124.1 | -
L-Glutamine amidohydrolase | H2O + L-Glutamine => NH3 + L-Glutamate | cytosol | 3.5.1.2, 3.5.1.38, 6.3.5.4 | NLM08580.1 | -

Genes: NLM07726.1, NLM07473.1, NLM08124.1, NLM07475.1, NLM08571.1, NLM09065.1, NLM08431.1, NLM07967.1, NLM08580.1, NLM08479.1, NLM08965.1, NLM08962.1, NLM07423.1, NLM08125.1, NLM08286.1

Subsystem: Alanine, aspartate and glutamate metabolism